universe_gramneg (cdanielmachado/carveme): Carbohydrates and related molecules
Organism: an organism or community that the file does not name
28 reactions.
The model file names no subsystems; reactions are grouped by the subsystem or pathway that their identifiers have in BiGG, VMH, KEGG or MetaCyc, so a group may be only a fragment of its pathway.

1. Alpha amylase, EC 3.2.1.1
   Starch => Dextrin  (extracellular space)

2. Aldehyde dehydrogenase  propanal  NAD
   H2O + Nicotinamide adenine dinucleotide + Propanal => 2 H+ + Nicotinamide adenine dinucleotide - reduced + Propionate (n-C3:0)  (cytosol)

3. Aldehyde dehydrogenase  aminoacetaldehyde  NAD
   Aminoacetaldehyde C2H5NO + H2O + Nicotinamide adenine dinucleotide => Glycine + 2 H+ + Nicotinamide adenine dinucleotide - reduced  (cytosol)

4. Aldehyde dehydrogenase  methylmalonate semialdehyde  NAD
   H2O + S Methylmalonate semialdehyde + Nicotinamide adenine dinucleotide => 2 H+ + Methylmalonate + Nicotinamide adenine dinucleotide - reduced  (cytosol)

5. Aldehyde dehydrogenase  pentanal  NAD, EC 1.2.1.19, 1.2.1.24, 1.2.1.3
   H2O + Nicotinamide adenine dinucleotide + Pentanal => 2 H+ + Nicotinamide adenine dinucleotide - reduced + Pentanoate  (cytosol)

6. Aldehyde dehydrogenase  hexanal  NAD, EC 1.2.1.3, 1.2.1.36, 1.2.1.48, 1.2.1.5
   H2O + Hexanal + Nicotinamide adenine dinucleotide => 2 H+ + Hexanoate (n-C6:0) + Nicotinamide adenine dinucleotide - reduced  (cytosol)

7. Arabinose reductase, EC 1.1.1.2, 1.1.1.21
   L-Arabinose + H+ + Nicotinamide adenine dinucleotide phosphate - reduced <=> L Arabinitol + Nicotinamide adenine dinucleotide phosphate  (cytosol)

8. Beta glucosidase  cellobiose, EC 3.2.1.21, 3.2.1.74
   Cellobiose + H2O => 2 D-Glucose  (extracellular space)

9. Beta glucosidase  methyl alpha D glucoside, EC 3.2.1.21
   H2O + Alpha Methyl D glucoside => D-Glucose + Methanol  (extracellular space)

10. Beta glucosidase, EC 3.2.1.21
   H2O + Beta Methylglucoside => D-Glucose + Methanol  (extracellular space)

11. FORAMD, EC 3.5.1.49
   Formamide + H2O => Formate + Ammonium  (cytosol)

12. Galactarate dehydratase, EC 4.2.1.42
   D Galactarate => 5 Dehydro 4 deoxy D glucarate + H2O  (cytosol)

13. 5 dehydro 4 deoxyglucarate dehydratase
   5 Dehydro 4 deoxy D glucarate + H+ => 2 5 Dioxopentanoate + CO2 + H2O  (cytosol)

14. 5 dehydro 4 deoxyglucarate aldolase, EC 4.1.2.20
   5 Dehydro 4 deoxy D glucarate => 2 Hydroxy 3 oxopropanoate + Pyruvate  (cytosol)

15. 2 hydroxy 3 oxopropionate reductase  NAD, EC 1.1.1.60
   (R)-Glycerate + Nicotinamide adenine dinucleotide <=> 2 Hydroxy 3 oxopropanoate + H+ + Nicotinamide adenine dinucleotide - reduced  (cytosol)

16. Glucarate dehydratase, EC 4.2.1.40
   D-Glucarate => 5 Dehydro 4 deoxy D glucarate + H2O  (cytosol)

17. Glyoxalate carboligase, EC 4.1.1.47
   2 Glyoxylate + H+ => 2 Hydroxy 3 oxopropanoate + CO2  (cytosol)

18. Gluconokinase, EC 2.7.1.12
   ATP + D Gluconate <=> 6-Phospho-D-gluconate + ADP + H+  (cytosol)

19. Inositol catabolic reactions  lumped
   2-Inosose + ATP => ADP + Dihydroxyacetone phosphate + 2 H+ + Malonate semialdehyde  (cytosol)

20. Isomaltulose synthase, EC 5.4.99.11
   Sucrose <=> Palatinose  (cytosol)

21. Alpha N arabinofuranosidase
   Alpha L Arabinan + 3 H2O => 3 L-Arabinose  (extracellular space)

22. Methyl cis aconitase
   2-Methylcitrate <=> Methylisocitrate  (cytosol)

23. Maltodextrin glucosidase  dextrin
   Dextrin + 2 H2O => 2 D-Glucose  (cytosol)

24. B phosphoglucomutase, EC 5.4.2.6
   Beta D glucose 6 phosphate <=> Beta D Glucose 1 phosphate  (cytosol)

25. Salicin 6 phosphate glucohydrolase, EC 3.2.1.86
   H2O + Salicin 6-phosphate => 2 Hydroxymethyl phenol + D-Glucose 6-phosphate  (cytosol)

26. D sorbitol dehydrogenase, EC 1.1.99.21
   Flavin adenine dinucleotide oxidized + D-Sorbitol + 2 H+ <=> Flavin adenine dinucleotide reduced + L Sorbose C6H12O6  (cytosol)

27. Succinate dehydrogenase
   Flavin adenine dinucleotide reduced [cytosol] + 2 H+ [extracellular space] + Menaquinone 7 [cytosol] => Flavin adenine dinucleotide oxidized [cytosol] + 2 H+ [cytosol] + Menaquinol 7 [cytosol]

28. Tartrate decarboxylase, EC 4.1.1.73
   H+ + L-tartrate => CO2 + (R)-Glycerate  (cytosol)